AGORA2 Escherichia coli KTE223, a genome-scale metabolic model of Escherichia coli KTE223: subsystems with one or two reactions

- (Hydroxymethylphenyl)succinyl-CoA + NAD+ <-> Benzoylsuccinyl-CoA + H+ + NADH in the cytosol. (3S)-3-Hydroxyacyl-CoA:NAD+ oxidoreductase, encoded by A17K_RS00780 or A17K_RS08660.
- 4-Methylmuconolactone <-> 3-Methylmuconolactone in the cytosol. 4-Carboxymethyl-4-methylbut-2-en-1,4-olide methylmutase, encoded by WP_001304818.1.
Subsystem: Toluene degradation

- 3-hydroxypropanoyl-CoA(4-) <-> H2O + acryloyl-CoA(4-) in the cytosol. 3-Hydroxypropionyl-CoA hydro-lyase, encoded by (A17K_RS00780 or WP_001059069.1 or A17K_RS08660) or (WP_001069461.1 or A17K_RS11470).
Subsystem: Carbon fixation pathways in prokaryotes

- 2-Aminobut-2-enoate + H2O <-> 2-Oxobutanoate + Ammonium in the cytosol. 2-Aminobut-2-enoate aminohydrolase (spontaneous), encoded by A17K_RS11140.
Subsystem: Glycine, serine and threonine metabolism

- Acyl coenzyme A + 1-Alkenylglycerophosphocholine <-> Choline plasmalogen + CoA + H+ in the cytosol. Acyl-CoA:1-O-alk-1-enyl-glycero-3-phosphocholine 2-O-acyltransferase, encoded by WP_001213845.1.
Subsystem: Ether lipid metabolism

- Biuret + H2O <-> Allophanate + Ammonium in the cytosol. biuret amidohydrolase, encoded by WP_000114984.1 or A17K_RS03785.
- Biuret + H2O + H+ <-> CO2 + Ammonium + Urea in the cytosol. Biuret amidohydrolase, encoded by WP_000114984.1 or A17K_RS03785.
Subsystem: Atrazine degradation

- Benzamide [extracellular space] <-> Benzamide [periplasm]. Benzamide diffusion extracellular to periplasm, no gene assigned.
Subsystem: Transport, extracellular

- (3S)-Citryl-CoA <-> Acetyl-CoA + H+ + Oxaloacetate in the cytosol. (3S)-citryl-CoA oxaloacetate-lyase (acetyl-CoA-forming), encoded by A17K_RS15150 or WP_000478680.1.
Subsystem: C5-branched dibasic acid metabolism

- 2 Ferrocytochrome C + Hydrogen peroxide + 2 H+ -> 2 Ferricytochrome c + 2 H2O in the cytosol. Cytochrome c peroxidase (EC 1.11.1.5), encoded by WP_000784838.1.
- H2O + Diphosphate -> H+ + 2 phosphate in the cytosol. Inorganic Diphosphatase (EC 3.6.1.1), encoded by A17K_RS21685 or WP_000055072.1.
Subsystem: Oxidative phosphorylation

- H2O + Isochorismate -> 2,3-Dihydro-2,3-dihydroxybenzoate + Pyruvate in the cytosol. isochorismatase (EC 3.3.2.1), encoded by A17K_RS17880 or (WP_000891621.1 or A17K_RS00890 or WP_001007140.1).
- 2,3-Dihydro-2,3-dihydroxybenzoate + NAD+ <-> 2,3-Dihydroxybenzoate + H+ + NADH in the cytosol. 2,3-dihydro-2,3-dihydroxybenzoate dehydrogenase (EC 1.3.1.28), encoded by A17K_RS17875.
Subsystem: Biosynthesis of siderophore group nonribosomal peptides

- 2,3-Dimethylmalate <-> Propionate + Pyruvate in the cytosol. 2,3-Dimethylmalate pyruvate-lyase, encoded by WP_000639996.1.
Subsystem: Nicotine degradation

- 2-Oxoglutarate + Gibberellin A9 + O2 <-> CO2 + Gibberellin A4 + Succinate in the cytosol. (Gibberellin-9),2-oxoglutarate:oxygen oxidoreductase (3beta-hydroxylating), encoded by WP_000004079.1.
- 2-Oxoglutarate + Gibberellin 20 + O2 -> CO2 + Gibberellin 1 + Succinate in the cytosol. (Gibberellin-20),2-oxoglutarate:oxygen oxidoreductase (3beta-hydroxylating), encoded by WP_000004079.1.
Subsystem: Diterpenoid biosynthesis

- H2O + Lactulose -> D-Fructose + D-Galactose in the cytosol. B-galactosidase (Lactulose), encoded by 1181769.3.935_12.peg.
Subsystem: Heparan sulfate degradation

- L-Glutamyl-tRNA(Glu) + H+ + NADPH -> L-Glutamate 1-semialdehyde + NADP+ + tRNA (Glu) in the cytosol. glutamyl-tRNA reductase (EC 1.2.1.70), encoded by WP_000173201.1 or A17K_RS14370.
- ATP + L-glutamate + tRNA (Glu) -> AMP + L-Glutamyl-tRNA(Glu) + Diphosphate in the cytosol. Glutamyl-tRNA synthetase (EC 6.1.1.17), encoded by A17K_RS08430.
Subsystem: tRNA Charging

- gibberellin A1(1-) + H2O -> GA2 + D-Galactose in the cytosol. Beta-Galactosidase (EC 3.2.1.23), encoded by WP_000177874.1 or A17K_RS18850.
Subsystem: Glycosphingolipid metabolism

- 5(S)-HPETE(1-) + 2 Reduced glutathione -> 5(S)-HETE + Oxidized glutathione + H2O in the cytosol. Glutathione Peroxidase (EC 1.11.1.9), encoded by A17K_RS12130 or WP_001154183.1.
Subsystem: Arachidonic acid metabolism

- 3a,7a-Dihydroxy-5b-24-oxocholestanoyl-CoA + CoA -> chenodeoxycholoyl coenzyme a + Propanoyl-CoA in the cytosol. Propanoyl Coenzyme A C-Acyltransferase cytosolic, encoded by A17K_RS18860 or WP_001298545.1.
- NAD+ + 5beta-cholestane-3alpha,7alpha,26-triol <-> H+ + NADH + 3alpha,7alpha-dihydroxy-5beta-cholestan-26-al in the cytosol. Alcohol Dehydrogenase Bile Acid Biosynthesis, encoded by A17K_RS21510 or A17K_RS02235 or A17K_RS18910 or A17K_RS14195 or WP_000234746.1 or A17K_RS17500 or A17K_RS13300 or A17K_RS00525 or WP_000737369.1.
Subsystem: Bile acid synthesis

- Protein serine <-> [Protein]-D-serine in the cytosol. [Protein]-L-serine epimerase, encoded by WP_001529515.1 or A17K_RS00050.
- ATP + Protein histidine -> ADP + H+ + Protein N-pros-phosphohistidine in the cytosol. ATP:protein-L-histidine N(pi)-phosphotransferase, encoded by A17K_RS08870 or A17K_RS04555 or WP_000095707.1.
Subsystem: Histone phosphorylation

- cis-2-Methyl-5-isopropylhexa-2,5-dienal + H2O + NAD+ <-> cis-2-Methyl-5-isopropylhexa-2,5-dienoic acid + 2 H+ + NADH in the cytosol. cis-2-Methyl-5-isopropylhexa-2,5-dienal dehydrogenase, encoded by WP_001289179.1 or A17K_RS03030 or WP_000799949.1.
- H2O + NAD+ + trans-2-Methyl-5-isopropylhexa-2,5-dienal <-> 2 H+ + NADH + trans-2-Methyl-5-isopropylhexa-2,5-dienoic acid in the cytosol. trans-2-Methyl-5-isopropylhexa-2,5-dienal dehydrogenase, encoded by WP_000799949.1 or WP_001289179.1 or A17K_RS03030.
Subsystem: Limonene and pinene degradation

- 2-Methylnaphthalene + Fumarate -> Naphthyl-2-methyl-succinic acid in the cytosol. Spore photoproduct lyase (EC 4.1.99.-), encoded by WP_001076989.1.
- Naphthyl-2-methyl-succinic acid + Succinyl-CoA <-> Naphthyl-2-methyl-succinyl-CoA + Succinate in the cytosol. Acetyl-CoA:acetoacetyl-CoA transferase, alpha subunit (EC 2.8.3.8) (EC 2.8.3.-), encoded by (A17K_RS12215 or A17K_RS09220 or A17K_RS22665) and (A17K_RS12215 or A17K_RS22665 or A17K_RS09215).
Subsystem: Naphthalene degradation

- Ornithine <-> D-ornithinium(1+) in the cytosol. Ornithine racemase, encoded by A17K_RS08660 or A17K_RS00780.
Subsystem: D-Arginine and D-ornithine metabolism

- (Z)-Phenylacetaldehyde oxime <-> Benzyl cyanide + H2O in the cytosol. (Z)-phenylacetaldehyde-oxime hydro-lyase, encoded by A17K_RS14490 or A17K_RS22650.
Subsystem: Cyanoamino acid metabolism

- H2O + pantetheine -> cysteaminium + (R)-Pantothenate in the cytosol. (R)-Pantetheine Amidohydrolase (EC 3.5.1.92), encoded by WP_000368521.1 or A17K_RS11980.
- N-[(R)-pantothenoyl]-L-cysteinate + ATP <-> N-((R)-4-Phosphopantothenoyl)-L-cysteine + ADP + H+ in the cytosol. ATP:Pantothenate 4-Phosphotransferase (EC 2.7.1.33), encoded by A17K_RS23080.
Subsystem: CoA catabolism

- ATP + Lipoate <-> lipoyl-AMP(1-) + Diphosphate in the cytosol. RE1944 (EC 2.3.1.65), encoded by A17K_RS20780 or A17K_RS20785.
Subsystem: Lipoate metabolism

- 1,2-Dehydroreticulinium + NADPH <-> NADP+ + (R)-Reticuline in the cytosol. (R)-reticuline:NADP+ oxidoreductase, encoded by A17K_RS02650.
- S-Adenosyl-L-methionine + Phospholipid olefinic fatty acid <-> S-Adenosyl-L-homocysteine + H+ + Phospholipid methylene fatty acid in the cytosol. S-Adenosyl-L-methionine:unsaturated-phospholipid methyltransferase, encoded by A17K_RS00835.
Subsystem: Isoquinoline alkaloid biosynthesis

- H2O + Sedoheptulose 1,7-bisphosphate -> phosphate + Sedoheptulose 7-phosphate in the cytosol. Sedoheptulose 1,7-bisphosphate 1-phosphohydrolase, encoded by A17K_RS10255.
Subsystem: Carbon fixation in photosynthetic organisms

- H2O + Se-Adenosylselenohomocysteine -> Adenosine + Selenohomocysteine in the cytosol. Se-Adenosylselenohomocysteine Hydrolase (EC 3.3.1.1), encoded by WP_000891621.1 or WP_001007140.1 or A17K_RS00890.
- ATP + H2O + Selenide -> AMP + phosphate + Selenophosphate in the cytosol. Selenophosphate Synthase (EC 2.7.9.3), encoded by A17K_RS11870 or (WP_000371928.1 or WP_001304310.1).
Subsystem: Selenoamino acid metabolism